EMBL GEMs Rhodococcus erythropolis CCM2595: Oxidative Phosphorylation
Organism: Rhodococcus erythropolis CCM2595
14 reactions and 35 genes.
The model file names no subsystems; reactions are grouped by the subsystem or pathway that their identifiers have in BiGG, VMH, KEGG or MetaCyc, so a group may be only a fragment of its pathway.

1. Calcium transport via ABC system, EC 3.6.3.8
   ATP [cytosol] + H2O [cytosol] + Calcium [extracellular space] -> ADP [cytosol] + Calcium [cytosol] + H+ [cytosol] + Phosphate [cytosol]
   Genes: WP_020969368.1

2. Cytochrome oxidase bd (ubiquinol-8: 2 protons)
   2 H+ [cytosol] + 0.5 O2 [cytosol] + Ubiquinol-8 [cytosol] -> H2O [cytosol] + Ubiquinone-8 [cytosol] + 2 H+ [extracellular space]
   Genes: WP_020970615.1 and WP_020970616.1 and WP_020970617.1 and WP_020970618.1

3. Glucose dehydrogenase (ubiquinone-8 as acceptor) (periplasm)
   Ubiquinone-8 [cytosol] + D-Glucose [periplasm] + H2O [periplasm] -> Ubiquinol-8 [cytosol] + D-Gluconate [periplasm] + H+ [periplasm]
   Genes: WP_020970296.1 or WP_020971307.1

4. L-Lactate dehydrogenase (ubiquinone), EC 1.1.2.3
   L-Lactate + Ubiquinone-8 -> Pyruvate + Ubiquinol-8  (cytosol)
   Genes: WP_044480920.1 or (WP_019745490.1 and WP_020970929.1 and WP_020970930.1)

5. Pyruvate oxidase
   H2O + Pyruvate + Ubiquinone-8 -> Acetate + CO2 + Ubiquinol-8  (cytosol)
   Genes: WP_020969844.1

6. L-Lactate dehydrogenase (menaquinone), EC 1.1.2.3
   L-Lactate + Menaquinone 8 -> Menaquinol 8 + Pyruvate  (cytosol)
   Genes: WP_044480920.1 or (WP_019745490.1 and WP_020970929.1 and WP_020970930.1)

7. NADH dehydrogenase (ubiquinone-8 )
   H+ + NADH + Ubiquinone-8 -> NAD+ + Ubiquinol-8  (cytosol)
   Genes: WP_019748456.1

8. NADPH Quinone Reductase (Ubiquinone-8)
   H+ + NADPH + Ubiquinone-8 -> NADP+ + Ubiquinol-8  (cytosol)
   Genes: WP_003943928.1

9. NAD transhydrogenase, EC 1.6.1.3
   NAD+ + NADPH -> NADH + NADP+  (cytosol)
   Genes: WP_007733953.1 or (WP_003941319.1 and WP_020970092.1 and WP_020970093.1)

10. Nitrite Reductase (NADH), EC 1.7.1.4
   5 H+ + 3 NADH + Nitrite -> 2 H2O + 3 NAD+ + Ammonium  (cytosol)
   Genes: WP_019747813.1 and WP_020907121.1 and WP_020908197.1

11. QRr
   H+ + NADPH + Ubiquinone -> NADP+ + Ubiquinol  (cytosol)
   Genes: WP_007731765.1

12. Thioredoxin reductase (NADPH), EC 1.8.1.9
   H+ + NADPH + Oxidized thioredoxin -> NADP+ + Reduced thioredoxin  (cytosol)
   Genes: WP_007735549.1 or WP_019749255.1 or WP_020970612.1 or WP_020970759.1 or WP_020971487.1 or WP_024487205.1

13. CYO1a
   2 H+ [cytosol] + 2 Ferricytochrome c [cytosol] + Ubiquinol [cytosol] -> 2 H+ [extracellular space] + 2 Ferrocytochrome c C42H53FeN8O6S2 [cytosol] + Ubiquinone [cytosol]
   Genes: WP_020908102.1 and WP_020969882.1 and WP_030244845.1

14. CYO1b
   0.5 O2 + 2 Ferrocytochrome c C42H53FeN8O6S2 -> H2O + 2 Ferricytochrome c  (cytosol)
   Genes: WP_003944994.1 and WP_019748910.1 and WP_020907234.1 and WP_020908101.1